KBase model GCF_000723425.2, a genome-scale metabolic model of Mycobacterium marinum E11: subsystems with one or two reactions
The model file names no subsystems; reactions are grouped by the subsystem or pathway that their identifiers have in BiGG, VMH, KEGG or MetaCyc, so a group may be only a fragment of its pathway.

1. Isochorismate pyruvate-hydrolase, EC 3.3.2.1
   H2O + Isochorismate → Pyruvate + 2,3-Dihydroxy-2,3-dihydrobenzoate  (cytosol)
   Genes: biuH [MMARE11_RS12715]
Subsystem: Biosynthesis of siderophore group nonribosomal peptides

1. (S)-3-Hydroxybutanoyl-CoA:NADP+ oxidoreductase, EC 1.1.1.157
   NADP + (S)-3-Hydroxybutyryl-CoA ⇌ NADPH + H+ + Acetoacetyl-CoA  (cytosol)
   Genes: MMARE11_RS03705 and MMARE11_RS06355
2. 4-Carboxymethylbut-3-en-4-olide enol-lactonohydrolase, EC 3.1.1.24
   H2O + 3-oxoadipate-enol-lactone → H+ + 3-Oxoadipate  (cytosol)
   Genes: MMARE11_RS04640
Subsystem: Benzoate degradation

1. Sulfate adenyltransferase
   H2O + ATP + GTP + Sulfate ⇌ Phosphate + PPi + GDP + H+ + APS  (cytosol)
   Genes: cysD [MMARE11_RS19565] and cysC [MMARE11_RS19560]
2. O3-acetyl-L-serine:thiosulfate 2-amino-2-carboxyethyltransferase (reducing, L-cysteine-forming), EC 2.5.1.47, 2.5.1.49
   H2S2O3 + O-Acetyl-L-serine + trdrd → Acetate + H+ + Sulfite + L-Cysteine + trdox  (cytosol)
   Genes: MMARE11_RS22780 and cysK [MMARE11_RS17545]
Subsystem: Cysteine Metabolism

1. ATP:D-xylulose 5-phosphotransferase, EC 2.7.1.17
   ATP + D-Lyxulose ⇌ ADP + H+ + D-Xylulose5-phosphate  (cytosol)
   Genes: MMARE11_RS02635
2. UTP:alpha-D-glucose-1-phosphate uridylyltransferase, EC 2.7.7.9
   UTP + Glucose-1-phosphate ⇌ PPi + UDP-glucose  (cytosol)
   Genes: MMARE11_RS21490
Subsystem: Pentose and glucuronate interconversions

1. diphosphate phosphohydrolase, EC 3.6.1.1
   H2O + PPi → 2 Phosphate + H+  (cytosol)
   Genes: MMARE11_RS24535
Subsystem: (aminomethyl)phosphonate degradation

1. L-Serine hydro-lyase (adding homocysteine), EC 4.2.1.22
   L-Serine + Homocysteine ⇌ H2O + Cystathionine  (cytosol)
   Genes: MMARE11_RS20845
Subsystem: Methionine Metabolism

1. L-gulono-1,4-lactone:oxygen 2-oxidoreductase, EC 1.1.3.8
   O2 + L-Gulonolactone → H2O2 + L-xylo-Hexulonolactone  (cytosol)
   Genes: MMARE11_RS12665
2. rxn00449, EC 1.1.3.8
   L-Ascorbate + H+ ⇌ L-xylo-Hexulonolactone  (cytosol)
   Genes: MMARE11_RS12665
Subsystem: Ascorbate and aldarate metabolism

1. D-O-Phosphoserine phosphohydrolase, EC 3.1.3.3
   H2O + D-O-Phosphoserine → Phosphate + D-Serine  (cytosol)
   Genes: MMARE11_RS24825
Subsystem: Amino acids and related molecules

1. 1-hydroxy-2-naphthoate,NADH:oxygen oxidoreductase (2-hydroxylating, decarboxylating), EC 1.14.13.1, 1.14.13.135
   NADH + O2 + 2 H+ + 1-Hydroxy-2-naphthoate → H2O + NAD + CO2 + 1,2-Naphthalenediol  (cytosol)
   Genes: hpxO [MMARE11_RS23575]
Subsystem: Polycyclic aromatic hydrocarbon degradation

1. H2Ot5
   H2O [cytosol] → H2O [extracellular space]
Subsystem: Transport, Vacuolar

1. dihydroorotic acid (menaquinone-8), EC 1.3.3.1
   S-Dihydroorotate + Menaquinone 8 → Orotate + Menaquinol 8  (cytosol)
   Genes: MMARE11_RS15005
Subsystem: Purine and Pyrimidine Biosynthesis

1. calcium transport in/out via proton antiporter, EC 2.A.19.-.-
   Ca2+ [cytosol] + H+ [extracellular space] ⇌ Ca2+ [extracellular space] + H+ [cytosol]
   Genes: MMARE11_RS11515
Subsystem: Transport, extracellular

1. (5-Glutamyl)-peptide:amino-acid 5-glutamyltransferase, EC 2.3.2.2
   L-Glutamate + L-3-Cyanoalanine ⇌ H2O + gamma-Glutamyl-beta-cyanoalanine  (cytosol)
   Genes: MMARE11_RS23450 and MMARE11_RS23445 and ggt [MMARE11_RS17890]
Subsystem: Cyanoamino acid metabolism

1. Precorrin 3A + Oxygen <=> Precorrin 3B
   0.5 O2 + H+ + Precorrin 3A ⇌ Precorrin 3B  (cytosol)
   Genes: cobG [MMARE11_RS14645]
Subsystem: Vitamin B12 metabolism

1. trans-hexaprenyltranstransferase, EC 2.5.1.-, 2.5.1.30
   Isopentenyldiphosphate + all-trans-Hexaprenyl diphosphate → PPi + H+ + all-trans-Heptaprenyl diphosphate  (cytosol)
   Genes: MMARE11_RS24370 or grcC1 [MMARE11_RS04270]
Subsystem: Teichoic acid biosynthesis

1. acyl-CoA:sn-glycerol-3-phosphate 1-O-acyltransferase, EC 2.3.1.15
   Glycerol-3-phosphate + strcoa → CoA + 1-octadecanoyl-sn-glycerol 3-phosphate  (cytosol)
   Genes: MMARE11_RS18395 and MMARE11_RS11325
Subsystem: superpathway of phospholipid biosynthesis I (bacteria)

1. Undecaprenyl-diphospho-N-acetylmuramoyl-(N-acetylglucosamine)-, EC 6.3.1.2
   ATP + NH3 + Undecaprenyl-diphospho-N-acetylmuramoyl-(N-acetylglucosamine)-L-alanyl-D-glutamyl-L-lysyl-D-alanyl-D-alanine → ADP + Phosphate + H+ + Undecaprenyl-diphospho-N-acetylmuramoyl-(N-acetylglucosamine)-L-alanyl-D-glutaminyl-L-lysyl-D-alanyl-D-alanine  (cytosol)
   Genes: glnA [MMARE11_RS15810] and glnA [MMARE11_RS15785]
Subsystem: Peptidoglycan Metabolism

1. Superoxide:superoxide oxidoreductase, EC 1.15.1.1
   2 H+ + 2 O2- → O2 + H2O2  (cytosol)
   Genes: sodC [MMARE11_RS03480]
Subsystem: superoxide radicals degradation

1. GTP 7,8-8,9-dihydrolase, EC 3.5.4.16
   H2O + GTP → Formate + H+ + 7,8-Dihydroneopterin 3'-triphosphate  (cytosol)
   Genes: folE [MMARE11_RS14395] and folE [MMARE11_RS24455]
2. 1,4-dihydroxy-2-naphthoate octaprenyltransferase, EC 2.5.1.74
   1-4-Dihydroxy-2-naphthoate + Farnesylfarnesylgeraniol → CO2 + PPi + 2-Demethylmenaquinol 8  (cytosol)
Subsystem: superpathway of chorismate metabolism

1. Choline sulfate sulfohydrolase, EC 3.1.6.6
   H2O + Choline sulfate → Sulfate + H+ + Choline  (cytosol)
   Genes: MMARE11_RS07325
Subsystem: choline-O-sulfate degradation

1. FAD-dependent malate dehydrogenase, EC 1.1.5.4, 1.1.99.16
   L-Malate + Ubiquinone-8 → Oxaloacetate + Ubiquinol-8  (cytosol)
   Genes: mqo [MMARE11_RS08870]
Subsystem: TCA cycle VII (acetate-producers)

1. salicylate,NADH:oxygen oxidoreductase (1-hydroxylating, decarboxylating), EC 1.14.13.1
   NADH + O2 + 2 H+ + SALC → H2O + NAD + CO2 + Catechol  (cytosol)
   Genes: hpxO [MMARE11_RS23575]
Subsystem: Dioxin degradation

1. NADH dehydrogenase (ubiquinone-8 & 3.5 protons), EC 1.6.5.3
   NADH [cytosol] + 4.5 H+ [cytosol] + Ubiquinone-8 [cytosol] ⇌ NAD [cytosol] + 3.5 H+ [extracellular space] + Ubiquinol-8 [cytosol]
   Genes: MMARE11_RS22580 or (MMARE11_RS06820 and MMARE11_RS06775 and MMARE11_RS06815 and MMARE11_RS06760 and nuoH [MMARE11_RS06785] and nuoI [MMARE11_RS06780] and nuoK [MMARE11_RS06770] and nuoD [MMARE11_RS06805] and MMARE11_RS06790 and nuoN [MMARE11_RS06755] and MMARE11_RS06810 and nuoL [MMARE11_RS06765] and nuoF [MMARE11_RS06795] and nuoE [MMARE11_RS06800])
Subsystem: Oxidoreduction of electron transfer metabolites

1. acyl-CoA dehydrogenase (hexadecanoyl-CoA)
   NADH + H+ + (2E)-Hexadecenoyl-CoA → NAD + Palmitoyl-CoA  (cytosol)
   Genes: MMARE11_RS16945 and MMARE11_RS01525 and MMARE11_RS07000 and MMARE11_RS05135 and MMARE11_RS22640 and MMARE11_RS21555 and MMARE11_RS00725 and MMARE11_RS22225 and MMARE11_RS02440 and MMARE11_RS09390 and MMARE11_RS09065 and MMARE11_RS24120 and MMARE11_RS23810
Subsystem: Lipids

1. glutathione gamma-glutamylaminopeptidase, EC 2.3.2.2, 3.4.19.13
   H2O + GSH ⇌ L-Glutamate + Cys-Gly  (cytosol)
   Genes: MMARE11_RS23450 and MMARE11_RS23445 and ggt [MMARE11_RS17890]
2. L-cysteinylglycine dipeptidase, EC 3.4.11.1, 3.4.11.2, 3.4.11.23
   H2O + Cys-Gly ⇌ Glycine + L-Cysteine  (cytosol)
   Genes: (map [MMARE11_RS08695] and map [MMARE11_RS05105]) or MMARE11_RS15565 or MMARE11_RS10370 or pepN [MMARE11_RS18305]
Subsystem: Glutathione metabolism

1. rxn11040, EC 1.1.1.343, 1.1.1.44
   NAD + 6-Phospho-D-gluconate ⇌ NADH + CO2 + D-Ribulose5-phosphate  (cytosol)
   Genes: gndA [MMARE11_RS13005] and gnd [MMARE11_RS20590]
Subsystem: heterolactic fermentation

1. F(1)-ATPase, EC 3.6.3.14, 7.1.2.2
   ADP [cytosol] + Phosphate [cytosol] + 4 H+ [extracellular space] ⇌ H2O [cytosol] + ATP [cytosol] + 3 H+ [cytosol]
   Genes: MMARE11_RS19325 and MMARE11_RS19335 and atpD [MMARE11_RS19330] and MMARE11_RS19345 and atpA [MMARE11_RS19340] and MMARE11_RS19365
Subsystem: ATP biosynthesis

1. S-adenosyl-L-methionine:uroporphyrinogen-III C-methyltransferase, EC 2.1.1.107
   S-Adenosyl-L-methionine + UroporphyrinogenIII ⇌ S-Adenosyl-homocysteine + H+ + Precorrin 1  (cytosol)
   Genes: MMARE11_RS03955 and cobA [MMARE11_RS08895]
2. S-adenosyl-L-methionine:precorrin-1 C-methyltransferase, EC 2.1.1.107
   S-Adenosyl-L-methionine + Precorrin 1 ⇌ S-Adenosyl-homocysteine + Precorrin 2  (cytosol)
   Genes: MMARE11_RS03955 and cobA [MMARE11_RS08895]
Subsystem: adenosylcobalamin biosynthesis II (aerobic)

1. alanine racemase, EC 5.1.1.1
   L-Alanine ⇌ D-Alanine  (cytosol)
   Genes: alr [MMARE11_RS05345]
2. D-AlanineD-Alanine ligase (ADP-forming), EC 6.3.2.4
   ATP + 2 D-Alanine → ADP + Phosphate + H+ + Ala-Ala  (cytosol)
Subsystem: D-Alanine metabolism

1. 5-oxo-2,5-dihydrofuran-2-acetate delta3-delat2-isomerase, EC 5.3.3.4
   Muconolactone ⇌ 3-oxoadipate-enol-lactone  (cytosol)
   Genes: MMARE11_RS02625
Subsystem: catechol degradation to beta-ketoadipate

1. dihydronicotinamide adenine dinucleotide-coenzyme Q reductase, EC 1.6.5.2, 1.6.5.3, 1.6.5.9
   NADH + H+ + Ubiquinone-8 → NAD + Ubiquinol-8  (cytosol)
   Genes: (MMARE11_RS13055 and MMARE11_RS21305 and MMARE11_RS12860 and MMARE11_RS03190 and MMARE11_RS22540) or MMARE11_RS24310
2. fumarate reductase complex (i.e. FRD, involved in anaerobic respiration, repressed in aerobic respiration), EC 1.3.5.1, 1.3.99.1
   Succinate + Ubiquinone-8 ⇌ Fumarate + Ubiquinol-8  (cytosol)
   Genes: (sdhA [MMARE11_RS05760] and MMARE11_RS02345) or (sdhC [MMARE11_RS05770] and MMARE11_RS05765) or (MMARE11_RS05755 and sdhA [MMARE11_RS05760] and MMARE11_RS02345 and MMARE11_RS02340)
Subsystem: aerobic respiration I (cytochrome c)

1. acetyl-CoA:acetoin O-acetyltransferase, EC 2.3.1.190
   NAD + CoA + ACTN ⇌ NADH + Acetyl-CoA + H+ + Acetaldehyde  (cytosol)
   Genes: MMARE11_RS16825 and pdhA [MMARE11_RS16815] and MMARE11_RS16820
Subsystem: acetoin degradation

1. geranylgeranyl-diphosphate:isopentenyl-diphosphate transtransferase, EC 2.5.1.81
   Isopentenyldiphosphate + Geranylgeranyl diphosphate → PPi + H+ + pendp  (cytosol)
   Genes: MMARE11_RS24370 or grcC1 [MMARE11_RS04270]
Subsystem: ophiobolin F biosynthesis

1. UDP-N-acetyl-D-glucosamine:undecaprenyl-phosphate N-acetyl-D-glucosamine phosphotransferase, EC 2.7.8.33
   UDP-N-acetylglucosamine + Undecaprenylphosphate ⇌ UMP + Undecaprenyl diphospho N-acetyl-glucosamine  (cytosol)
   Genes: rfe [MMARE11_RS19370]
Subsystem: enterobacterial common antigen biosynthesis

1. PPTT, EC 2.5.1.-, 2.5.1.33
   Isopentenyldiphosphate + pendp → PPi + H+ + all-trans-Hexaprenyl diphosphate  (cytosol)
   Genes: MMARE11_RS24370 or grcC1 [MMARE11_RS04270]
Subsystem: Quinone Biosynthesis

1. ATP:selenide, water phosphotransferase, EC 2.7.9.3
   H2O + ATP + Selenide ⇌ Phosphate + AMP + 2 H+ + Selenophosphate  (cytosol)
   Genes: selD [MMARE11_RS24845]
Subsystem: Selenocompound metabolism

1. trans-2-hexenoyl-CoA  reductase (NAD+), EC 1.3.1.44
   NADH + H+ + (2E)-Hexenoyl-CoA → NAD + Hexanoyl-CoA  (cytosol)
   Genes: MMARE11_RS16945 and MMARE11_RS01525 and MMARE11_RS07000 and MMARE11_RS05135 and MMARE11_RS22640 and MMARE11_RS21555 and MMARE11_RS00725 and MMARE11_RS02440 and MMARE11_RS22225 and MMARE11_RS09390 and MMARE11_RS09065 and MMARE11_RS24120 and MMARE11_RS23810
Subsystem: pyruvate fermentation to hexanol (engineered)

1. acyl-coenzyme A ligase, EC 6.2.1.3
   ATP + CoA + ocdca → PPi + AMP + H+ + strcoa  (cytosol)
   Genes: fadD2 [MMARE11_RS02430] and MMARE11_RS13590 and MMARE11_RS22370 and MMARE11_RS02170 and car [MMARE11_RS14105] and fadD11 [MMARE11_RS11320] and fadD3 [MMARE11_RS24110] and fadD17 [MMARE11_RS23815] and MMARE11_RS08850 and MMARE11_RS23700 and fadD12 [MMARE11_RS10635] and fadD4 [MMARE11_RS02095] and MMARE11_RS16295 and MMARE11_RS15640 and MMARE11_RS20120 and MMARE11_RS09895 and MMARE11_RS02160 and MMARE11_RS17480 and MMARE11_RS15700 and MMARE11_RS12085 and MMARE11_RS11175 and car [MMARE11_RS10150] and MMARE11_RS12415 and fadD26 [MMARE11_RS08340] and MMARE11_RS25255 and MMARE11_RS09180 and fadD1 [MMARE11_RS12550] and MMARE11_RS03275 and fadD10 [MMARE11_RS01220] and MMARE11_RS00815 and MMARE11_RS05655 and MMARE11_RS01380 and MMARE11_RS18495 and MMARE11_RS12245 and fadD28 [MMARE11_RS08275] and MMARE11_RS15675 and fadD8 [MMARE11_RS04200] and MMARE11_RS14885 and MMARE11_RS05600 and MMARE11_RS01345 and MMARE11_RS08245 and MMARE11_RS21255 and MMARE11_RS18985 and MMARE11_RS07475 and MMARE11_RS18770 and MMARE11_RS09930 and fadD5 [MMARE11_RS01875] and MMARE11_RS18895 and MMARE11_RS12510 and MMARE11_RS15430 and MMARE11_RS23865 and MMARE11_RS15660
2. acyl-coenzyme A ligase, EC 6.2.1.3
   ATP + CoA + Myristic acid → PPi + AMP + H+ + Myristoyl-CoA  (cytosol)
   Genes: fadD2 [MMARE11_RS02430] and MMARE11_RS13590 and MMARE11_RS22370 and MMARE11_RS02170 and car [MMARE11_RS14105] and fadD11 [MMARE11_RS11320] and fadD3 [MMARE11_RS24110] and fadD17 [MMARE11_RS23815] and MMARE11_RS08850 and MMARE11_RS23700 and fadD4 [MMARE11_RS02095] and fadD12 [MMARE11_RS10635] and MMARE11_RS16295 and MMARE11_RS15640 and MMARE11_RS20120 and MMARE11_RS09895 and MMARE11_RS02160 and MMARE11_RS17480 and MMARE11_RS12085 and MMARE11_RS15700 and MMARE11_RS11175 and car [MMARE11_RS10150] and MMARE11_RS12415 and fadD26 [MMARE11_RS08340] and MMARE11_RS25255 and MMARE11_RS09180 and fadD1 [MMARE11_RS12550] and MMARE11_RS03275 and fadD10 [MMARE11_RS01220] and MMARE11_RS00815 and MMARE11_RS05655 and MMARE11_RS01380 and MMARE11_RS18495 and MMARE11_RS12245 and fadD28 [MMARE11_RS08275] and MMARE11_RS15675 and fadD8 [MMARE11_RS04200] and MMARE11_RS14885 and MMARE11_RS05600 and MMARE11_RS01345 and MMARE11_RS08245 and MMARE11_RS18985 and MMARE11_RS21255 and MMARE11_RS07475 and MMARE11_RS18770 and MMARE11_RS09930 and fadD5 [MMARE11_RS01875] and MMARE11_RS18895 and MMARE11_RS12510 and MMARE11_RS15430 and MMARE11_RS23865 and MMARE11_RS15660
Subsystem: long-chain fatty acid activation

1. isobutyryl-CoA dehydrogenase, EC 1.3.8.-
   FADH2 + Methacrylyl-CoA → FAD + H+ + Isobutyryl-CoA  (cytosol)
   Genes: MMARE11_RS06995
Subsystem: L-valine degradation I

1. 3-Hydroxy-2-methylpropanoate:NAD+ oxidoreductase, EC 1.1.1.31
   NAD + 3-Hydroxyisobutyrate ⇌ NADH + H+ + 3-Oxo-2-methylpropanoate  (cytosol)
   Genes: (MMARE11_RS23480 and mmsB [MMARE11_RS05130]) or (MMARE11_RS22310 and MMARE11_RS03705 and MMARE11_RS06355)
Subsystem: Valine, leucine, and isoleucine metabolism

1. 2-oxoglutarate synthase (rev), EC 1.2.7.3
   CO2 + H+ + Succinyl-CoA + Reducedferredoxin ⇌ CoA + 2-Oxoglutarate + Oxidizedferredoxin  (cytosol)
   Genes: MMARE11_RS18225 or MMARE11_RS18220
Subsystem: Central Metabolism

1. Succinate:(acceptor) oxidoreductase, EC 1.3.99.1
   Fumarate + FADH2 → FAD + Succinate + H+  (cytosol)
   Genes: sdhC [MMARE11_RS05770] or MMARE11_RS05765 or (MMARE11_RS05755 and sdhA [MMARE11_RS05760] and MMARE11_RS02345 and MMARE11_RS02340)
Subsystem: Carbon fixation pathways in prokaryotes

1. potassium transport out via proton antiport, EC 2.A.37.-.-
   H+ [extracellular space] + K+ [cytosol] ⇌ H+ [cytosol] + K+ [extracellular space]
   Genes: MMARE11_RS12350 and MMARE11_RS09555 and MMARE11_RS09560
Subsystem: Channel-type facilitator

1. UDPglucose:D-glucose-6-phosphate 1-alpha-D-glucosyltransferase, EC 2.4.1.15
   UDP-glucose + D-glucose-6-phosphate ⇌ UDP + Trehalose 6-phosphate  (cytosol)
   Genes: MMARE11_RS23735
Subsystem: trehalose biosynthesis I

1. adenylate kinase (Inorganic triphosphate)
   AMP + Triphosphate ⇌ ADP + PPi  (cytosol)
   Genes: MMARE11_RS05100
Subsystem: Nucleotide Metabolism

1. arsenite transporter via uniport
   Arsenite [cytosol] ⇌ Arsenite [extracellular space]
   Genes: MMARE11_RS24250
Subsystem: arsenic detoxification (mammals)

1. (S)-dihydroorotate:quinone oxidoreductase, EC 1.3.3.1, 1.3.5.2
   S-Dihydroorotate + Ubiquinone-8 → Orotate + Ubiquinol-8  (cytosol)
   Genes: MMARE11_RS15005
Subsystem: superpathway of histidine, purine, and pyrimidine biosynthesis

1. Potassium uptake, EC 1.A.1.-.-
   K+ [extracellular space] ⇌ K+ [cytosol]
   Genes: MMARE11_RS07090 and MMARE11_RS17090
Subsystem: Transport, Outer Membrane Porin

1. Ferredoxin:NADP+ oxidoreductase, EC 1.18.1.2
   NADP + H+ + Reducedferredoxin ⇌ NADPH + Oxidizedferredoxin  (cytosol)
   Genes: MMARE11_RS22155 and MMARE11_RS07080 and MMARE11_RS16475
Subsystem: Respiration

1. ATP:Sedoheptulose 7-phosphate 1-phosphotransferase, EC 2.7.1.11
   ATP + Sedoheptulose7-phosphate ⇌ ADP + H+ + Sedoheptulose 1,7-bisphosphate  (cytosol)
   Genes: MMARE11_RS07960 and MMARE11_RS16430
Subsystem: sedoheptulose bisphosphate bypass

1. pyruvate carboxy-lyase (acetaldehyde-forming), EC 4.1.1.1
   Pyruvate + H+ ⇌ CO2 + Acetaldehyde  (cytosol)
   Genes: MMARE11_RS22345
Subsystem: pyruvate fermentation to ethanol II

1. S-adenosyl-L-methionine:(E)-prop-1-ene-1,2,3-tricarboxylate 2'-O-methyltransferase, EC 2.1.1.144
   S-Adenosyl-L-methionine + trans-Aconitate ⇌ S-Adenosyl-homocysteine + (E)-3-(Methoxycarbonyl)pent-2-enedioate  (cytosol)
   Genes: MMARE11_RS02550
Subsystem: Alternate Carbon

1. glycinamide ribonucleotide transformylase, EC 2.1.2.-
   ATP + Formate + GAR → ADP + Phosphate + H+ + N-Formyl-GAR  (cytosol)
   Genes: purT [MMARE11_RS03175]
Subsystem: superpathway of purine nucleotides de novo biosynthesis II

1. D-glucose-6-phosphate:NADP+ 1-oxidoreductase, EC 1.1.1.363, 1.1.1.49
   NADP + D-glucose-6-phosphate ⇌ NADPH + H+ + 6-phospho-D-glucono-1-5-lactone  (cytosol)
   Genes: zwf [MMARE11_RS10730] and MMARE11_RS20595
Subsystem: pentose phosphate pathway (oxidative branch) I

1. fatty-acid--CoA ligase (octadecenoate)
   ATP + CoA + octadecenoate → PPi + AMP + Octadecenoyl-CoA  (cytosol)
   Genes: MMARE11_RS13590 and fadD2 [MMARE11_RS02430] and MMARE11_RS22370 and MMARE11_RS02170 and car [MMARE11_RS14105] and fadD11 [MMARE11_RS11320] and fadD3 [MMARE11_RS24110] and fadD17 [MMARE11_RS23815] and MMARE11_RS08850 and MMARE11_RS23700 and fadD4 [MMARE11_RS02095] and fadD12 [MMARE11_RS10635] and MMARE11_RS16295 and MMARE11_RS15640 and MMARE11_RS20120 and MMARE11_RS09895 and MMARE11_RS02160 and MMARE11_RS15700 and MMARE11_RS17480 and MMARE11_RS11175 and MMARE11_RS12085 and car [MMARE11_RS10150] and MMARE11_RS12415 and fadD26 [MMARE11_RS08340] and MMARE11_RS25255 and MMARE11_RS09180 and fadD1 [MMARE11_RS12550] and fadD10 [MMARE11_RS01220] and MMARE11_RS03275 and MMARE11_RS00815 and MMARE11_RS05655 and MMARE11_RS01380 and MMARE11_RS18495 and MMARE11_RS12245 and MMARE11_RS15675 and fadD28 [MMARE11_RS08275] and fadD8 [MMARE11_RS04200] and MMARE11_RS14885 and MMARE11_RS05600 and MMARE11_RS01345 and MMARE11_RS08245 and MMARE11_RS21255 and MMARE11_RS18985 and MMARE11_RS07475 and MMARE11_RS18770 and MMARE11_RS09930 and fadD5 [MMARE11_RS01875] and MMARE11_RS18895 and MMARE11_RS12510 and MMARE11_RS15430 and MMARE11_RS23865 and MMARE11_RS15660
Subsystem: Fatty acid activation

1. UDP-N-acetyl-D-mannosamine:N-acetyl-beta-D-glucosaminyldiphosphoundecaprenol beta-1,4-N-acetylmannosaminyltransferase, EC 2.4.1.187
   UDP-N-acetyl-D-mannosamine + Undecaprenyl diphospho N-acetyl-glucosamine → UDP + N-Acetyl-beta-D-mannosaminyl-1,4-N-acetyl-D- glucosaminyldiphosphoundecaprenol  (cytosol)
Subsystem: poly(ribitol phosphate) wall teichoic acid biosynthesis I (B. subtilis)

1. b-ketoacyl synthetase (n-C18:1)
   15 NADPH + Acetyl-CoA + 22 H+ + 8 Malonyl-CoA → 7 H2O + 15 NADP + 9 CoA + 8 CO2 + octadecenoate  (cytosol)
Subsystem: Fatty acid synthesis

1. L-Aspartate-4-semialdehyde hydro-lyase (adding pyruvate and cyclizing), EC 4.2.1.52
   Pyruvate + L-Aspartate4-semialdehyde → 2 H2O + H+ + Dihydrodipicolinate  (cytosol)
Subsystem: L-lysine biosynthesis I

1. diaminopimelate dehydrogenase
   NADPH + NH3 + 2 H+ + tetrahydrodipicolinate → NADP + meso-2,6-Diaminopimelate  (cytosol)
Subsystem: Threonine and Lysine Metabolism